Selenocompound metabolism - Streptococcus pneumoniae TCH8431/19A (serotype 19A)
KEGG pathway snc00450
Organism: Streptococcus pneumoniae TCH8431/19A (serotype 19A) (Prokaryotes > Bacteria > Bacilli > Streptococcus)
Projected from a reference pathway through KEGG orthologs, so not all of it need apply to this organism.
Only part of this genome's gene assignments is listed here.
Class: Metabolism > Metabolism of other amino acids

[Reactions]
L-Selenocysteine => L-Alanine + Hydrogen selenide. L-Selenocysteine + Reduced acceptor <=> Hydrogen selenide + L-Alanine + Acceptor (R03599, EC 4.4.1.16). Catalysed by cysteine desulfurase / selenocysteine lyase: sufS (HMPREF0837_11623).
L-Selenocysteine => L-Selenocystathionine. O-Phosphorylhomoserine + L-Selenocysteine <=> L-Selenocystathionine + Orthophosphate (R04944, EC 2.5.1.48). Catalysed by cystathionine gamma-synthase: HMPREF0837_11759.
L-Selenocystathionine => Selenohomocysteine. L-Selenocystathionine + H2O <=> Selenohomocysteine + Ammonia + Pyruvate (R04941, EC 4.4.1.13). Catalysed by cysteine-S-conjugate beta-lyase: HMPREF0837_11758.
Selenohomocysteine => L-Selenomethionine. Selenohomocysteine + 5-Methyltetrahydropteroyltri-L-glutamate <=> L-Selenomethionine + Tetrahydropteroyltri-L-glutamate (R09365, EC 2.1.1.14). Catalysed by 5-methyltetrahydropteroyltriglutamate--homocysteine methyltransferase: metE (HMPREF0837_10878).
L-Selenomethionine => Selenomethionyl-tRNA(Met). ATP + L-Selenomethionine + tRNA(Met) <=> AMP + Diphosphate + Selenomethionyl-tRNA(Met) (R04773, EC 6.1.1.10). Catalysed by methionyl-tRNA synthetase: metG (HMPREF0837_11705).
L-Selenocysteine => L-Selenocystathionine. O-Succinyl-L-homoserine + L-Selenocysteine <=> L-Selenocystathionine + Succinate (R04946, EC 2.5.1.48). Catalysed by cystathionine gamma-synthase: HMPREF0837_11759.
Selenite => Hydrogen selenide. Hydrogen selenide + 3 NADP+ + 3 H2O <=> Selenite + 3 NADPH + 5 H+ (R03596, EC 1.8.1.9). Catalysed by thioredoxin reductase (NADPH): trxB (HMPREF0837_11086).
Methylselenic acid => Methaneselenol. 2 NADPH + 2 H+ + Methylselenic acid <=> 2 NADP+ + 2 H2O + Methaneselenol (R09372, EC 1.8.1.9). Catalysed by thioredoxin reductase (NADPH): trxB.
